Path2Models BMID000000141142: Pentose phosphate pathway
Organism: Corallococcus coralloides (strain ATCC 25202 / DSM 2259 / NBRC 100086 / M2)
22 reactions and 26 genes.
The model assigns no subsystems; reactions are grouped by the KEGG pathway of their KEGG reaction, so a group may be only a fragment of its pathway. Arrows are two-way because the pipeline did not curate directions.

reaction | equation | compartment | EC | gene rule | PMID
MNXR2184_i: D-fructose-1,6-bisphosphate D-glyceraldehyde-3-phosphate-lyase (glycerone-phosphate-forming) | D-fructofuranose 1,6-bisphosphate(4-) ⇌ D-glyceraldehyde 3-phosphate + glycerone phosphate | intracellular | 4.1.2.13 | COCOR_01449 or COCOR_04259 | -
MNXR1794_i: 2-deoxy-D-ribose-5-phosphate acetaldehyde-lyase (D-glyceraldehyde-3-phosphate-forming) | D-glyceraldehyde 3-phosphate + acetaldehyde ⇌ 2-deoxy-D-ribofuranose 5-phosphate(2-) | intracellular | 4.1.2.4 | COCOR_06196 | -
MNXR34453_i: R02750 | H(+) + 2-deoxy-D-ribofuranose 5-phosphate(2-) + ADP ⇌ ATP + Deoxyribose | intracellular | 2.7.1.15 | COCOR_00599 | -
MNXR56324_i: Sedoheptulose-7-phosphate:D-glyceraldehyde-3-phosphate glycolaldehyde transferase | sedoheptulose 7-phosphate(2-) + D-glyceraldehyde 3-phosphate ⇌ D-xylulose 5-phosphate(2-) + D-ribose 5-phosphate | intracellular | 2.2.1.1 | COCOR_02062 or COCOR_02063 or COCOR_06741 or COCOR_07941 | -
MNXR55861_i: ATP:D-ribose-5-phosphate diphosphotransferase | H(+) + AMP + 5-phosphoribosyl diphosphate ⇌ ATP + D-ribose 5-phosphate | intracellular | 2.7.6.1 | COCOR_00249 or COCOR_02414 | -
MNXR57089_i: ATP:D-ribose 5-phosphotransferase | H(+) + ADP + D-ribose 5-phosphate ⇌ ATP + beta-D-ribose | intracellular | 2.7.1.15 | COCOR_00599 | -
MNXR55894_i: D-ribose-5-phosphate aldose-ketose-isomerase | D-ribulose 5-phosphate(2-) ⇌ D-ribose 5-phosphate | intracellular | 5.3.1.20, 5.3.1.6 | COCOR_02629 or COCOR_06641 | -
MNXR55844_i: D-Ribose 1,5-phosphomutase | alpha-D-ribose 1-phosphate(2-) ⇌ D-ribose 5-phosphate | intracellular | 5.4.2.2, 5.4.2.7 | COCOR_02542 or COCOR_07094 | -
MNXR4653_i: D-Ribulose-5-phosphate 3-epimerase | D-xylulose 5-phosphate(2-) ⇌ D-ribulose 5-phosphate(2-) | intracellular | 5.1.3.1 | COCOR_06911 | -
MNXR2793_i: 6-phospho-D-gluconate:NADP+ 2-oxidoreductase (decarboxylating) | CO(2) + D-ribulose 5-phosphate(2-) + NADPH ⇌ 6-phosphonatooxy-D-gluconate + NADP(+) | intracellular | 1.1.1.-, 1.1.1.44 | COCOR_00906 | -
MNXR4190_i: 6-Phospho-D-glucono-1,5-lactone lactonohydrolase | H2O + 6-O-phosphono-D-glucono-1,5-lactone ⇌ H(+) + 6-phosphonatooxy-D-gluconate | intracellular | 3.1.1.31 | COCOR_00907 | -
MNXR2794_i: ATP:D-Gluconate 6-phosphotransferase | H(+) + 6-phosphonatooxy-D-gluconate + ADP ⇌ ATP + D-gluconate | intracellular | 2.7.1.12 | COCOR_00530 | -
MNXR59281_i: D-Gluconate:(acceptor) 2-oxidoreductase | H(+) + D-gluconate + FAD ⇌ H(+) + FADH2 + 2-dehydro-D-gluconate | intracellular | 1.1.99.3 | COCOR_01230 | -
MNXR6884_i: D-gluconate:NADP+ 2-oxidoreductase | H(+) + 2-dehydro-D-gluconate + NADPH ⇌ D-gluconate + NADP(+) | intracellular | 1.1.1.215 | COCOR_01230 | -
MNXR2456_i: D-glucose-6-phosphate:NADP+ 1-oxidoreductase | H(+) + 6-O-phosphono-D-glucono-1,5-lactone + NADPH ⇌ NADP(+) + beta-D-glucose 6-phosphate(2-) | intracellular | 1.1.1.49 | COCOR_00908 | -
MNXR6501_i: alpha-D-Glucose 6-phosphate ketol-isomerase | alpha-D-glucose 6-phosphate(2-) ⇌ beta-D-glucose 6-phosphate(2-) | intracellular | 5.1.3.15, 5.3.1.9 | COCOR_07488 | -
MNXR35646_i: D-Fructose 6-phosphate:D-glyceraldehyde-3-phosphate glycolaldehyde transferase | D-xylulose 5-phosphate(2-) + D-erythrose 4-phosphate(2-) ⇌ D-glyceraldehyde 3-phosphate + beta-D-fructofuranose 6-phosphate(2-) | intracellular | 2.2.1.1 | COCOR_02062 or COCOR_02063 or COCOR_06741 or COCOR_07941 | -
MNXR35645_i: sedoheptulose-7-phosphate:D-glyceraldehyde-3-phosphate glyceronetransferase | D-erythrose 4-phosphate(2-) + beta-D-fructofuranose 6-phosphate(2-) ⇌ sedoheptulose 7-phosphate(2-) + D-glyceraldehyde 3-phosphate | intracellular | 2.2.1.2 | COCOR_06469 or COCOR_06742 | -
MNXR39694_i: ATP:D-fructose-6-phosphate 1-phosphotransferase | H(+) + D-fructofuranose 1,6-bisphosphate(4-) + ADP ⇌ ATP + beta-D-fructofuranose 6-phosphate(2-) | intracellular | 2.7.1.11 | COCOR_03924 or COCOR_06991 or COCOR_03323 | -
MNXR39683_i: D-Fructose-1,6-bisphosphate 1-phosphohydrolase | H2O + D-fructofuranose 1,6-bisphosphate(4-) ⇌ beta-D-fructofuranose 6-phosphate(2-) + phosphate | intracellular | 3.1.3.11 | COCOR_03323 or COCOR_03924 or COCOR_06991 | -
MNXR35757_i: alpha-D-Glucose 6-phosphate ketol-isomerase | beta-D-fructofuranose 6-phosphate(2-) ⇌ alpha-D-glucose 6-phosphate(2-) | intracellular | 5.3.1.9 | COCOR_07488 | -
MNXR39702_i: ADP:D-fructose-6-phosphate 1-phosphotransferase | H(+) + AMP + D-fructofuranose 1,6-bisphosphate(4-) ⇌ ADP + beta-D-fructofuranose 6-phosphate(2-) | intracellular | 2.7.1.146 | COCOR_03323 or COCOR_03924 or COCOR_06991 | -